# Biosynthesis of amino acids - Lawsonia intracellularis PHE/MN1-00
KEGG pathway lip01230
Organism: Lawsonia intracellularis PHE/MN1-00 (Prokaryotes > Bacteria > Thermodesulfobacteriota > Lawsonia)
Genes are placed on KEGG's reference pathway by orthology. The organism may not use every step.
Class: Pathway map

Lysine biosynthesis, DAP aminotransferase pathway, aspartate => lysine (module M00527, complete in this genome):
1. L-Aspartate => 4-Phospho-L-aspartate. ATP + L-Aspartate <=> ADP + 4-Phospho-L-aspartate (R00480, EC 2.7.2.4). Catalysed by aspartate kinase: lysC (LI1003).
2. 4-Phospho-L-aspartate => L-Aspartate 4-semialdehyde. L-Aspartate 4-semialdehyde + Orthophosphate + NADP+ <=> 4-Phospho-L-aspartate + NADPH + H+ (R02291, EC 1.2.1.11). Catalysed by aspartate-semialdehyde dehydrogenase: asd (LI0951).
3. L-Aspartate 4-semialdehyde => (2S,4S)-4-Hydroxy-2,3,4,5-tetrahydrodipicolinate. L-Aspartate 4-semialdehyde + Pyruvate <=> (2S,4S)-4-Hydroxy-2,3,4,5-tetrahydrodipicolinate + H2O (R10147, EC 4.3.3.7). Catalysed by 4-hydroxy-tetrahydrodipicolinate synthase: dapA (LI0896).
4. (2S,4S)-4-Hydroxy-2,3,4,5-tetrahydrodipicolinate => 2,3,4,5-Tetrahydrodipicolinate. 2,3,4,5-Tetrahydrodipicolinate + NAD+ + H2O <=> (2S,4S)-4-Hydroxy-2,3,4,5-tetrahydrodipicolinate + NADH + H+ (R04198, EC 1.17.1.8). Catalysed by 4-hydroxy-tetrahydrodipicolinate reductase: dapB (LI0243). Alternatively: 2,3,4,5-Tetrahydrodipicolinate + NADP+ + H2O <=> (2S,4S)-4-Hydroxy-2,3,4,5-tetrahydrodipicolinate + NADPH + H+ (R04199, EC 1.17.1.8). Catalysed by 4-hydroxy-tetrahydrodipicolinate reductase: dapB.
5. 2,3,4,5-Tetrahydrodipicolinate => LL-2,6-Diaminoheptanedioate. LL-2,6-Diaminoheptanedioate + 2-Oxoglutarate <=> 2,3,4,5-Tetrahydrodipicolinate + L-Glutamate + H2O (R07613, EC 2.6.1.83). Catalysed by LL-diaminopimelate aminotransferase: aspC (LI0435).
6. LL-2,6-Diaminoheptanedioate <=> meso-2,6-Diaminoheptanedioate (R02735, EC 5.1.1.7). Catalysed by diaminopimelate epimerase: dapF (LI0895).
7. meso-2,6-Diaminoheptanedioate => L-Lysine. meso-2,6-Diaminoheptanedioate <=> L-Lysine + CO2 (R00451, EC 4.1.1.20). Catalysed by diaminopimelate decarboxylase: lysA (LI0553).

Glycolysis, core module involving three-carbon compounds (module M00002, complete in this genome):
1. Glycerone phosphate <=> D-Glyceraldehyde 3-phosphate. D-Glyceraldehyde 3-phosphate <=> Glycerone phosphate (R01015, EC 5.3.1.1). Catalysed by triosephosphate isomerase (TIM): tpiA (LI1132).
2. D-Glyceraldehyde 3-phosphate <=> 3-Phospho-D-glyceroyl phosphate. D-Glyceraldehyde 3-phosphate + Orthophosphate + NAD+ <=> 3-Phospho-D-glyceroyl phosphate + NADH + H+ (R01061, EC 1.2.1.12). Catalysed by glyceraldehyde 3-phosphate dehydrogenase (phosphorylating): gapA (LI0764), gapB (LI1119).
3. 3-Phospho-D-glyceroyl phosphate <=> 3-Phospho-D-glycerate. ATP + 3-Phospho-D-glycerate <=> ADP + 3-Phospho-D-glyceroyl phosphate (R01512, EC 2.7.2.3). Catalysed by phosphoglycerate kinase: pgk (LI0464).
4. 3-Phospho-D-glycerate <=> 2-Phospho-D-glycerate. 2-Phospho-D-glycerate <=> 3-Phospho-D-glycerate (R01518, EC 5.4.2.12). Catalysed by 2,3-bisphosphoglycerate-independent phosphoglycerate mutase: gmpA (LI1015).
5. 2-Phospho-D-glycerate <=> Phosphoenolpyruvate. 2-Phospho-D-glycerate <=> Phosphoenolpyruvate + H2O (R00658, EC 4.2.1.11). Catalysed by enolase 1/2/3: eno (LI0091).
6. Phosphoenolpyruvate => Pyruvate. ATP + Pyruvate <=> ADP + Phosphoenolpyruvate (R00200, EC 2.7.1.40). Catalysed by pyruvate kinase: pykF (LI1095).

Ornithine biosynthesis, glutamate => ornithine (module M00028, complete in this genome):
1. L-Glutamate => N-Acetyl-L-glutamate. Acetyl-CoA + L-Glutamate <=> CoA + N-Acetyl-L-glutamate (R00259, EC 2.3.1.1). Catalysed by glutamate N-acetyltransferase / amino-acid N-acetyltransferase: argJ (LI0714).
2. N-Acetyl-L-glutamate => N-Acetyl-L-glutamate 5-phosphate. ATP + N-Acetyl-L-glutamate <=> ADP + N-Acetyl-L-glutamate 5-phosphate (R02649, EC 2.7.2.8). Catalysed by acetylglutamate kinase: argB (LI0333).
3. N-Acetyl-L-glutamate 5-phosphate => N-Acetyl-L-glutamate 5-semialdehyde. N-Acetyl-L-glutamate 5-semialdehyde + Orthophosphate + NADP+ <=> N-Acetyl-L-glutamate 5-phosphate + NADPH + H+ (R03443, EC 1.2.1.38). Catalysed by N-acetyl-gamma-glutamyl-phosphate reductase: argC (LI0099).
4. N-Acetyl-L-glutamate 5-semialdehyde => N-Acetylornithine. N-Acetylornithine + 2-Oxoglutarate <=> N-Acetyl-L-glutamate 5-semialdehyde + L-Glutamate (R02283, EC 2.6.1.11). Catalysed by acetylornithine/N-succinyldiaminopimelate aminotransferase: argD (LI0087).
5. N-Acetylornithine => L-Ornithine. N-Acetylornithine + L-Glutamate <=> L-Ornithine + N-Acetyl-L-glutamate (R02282, EC 2.3.1.35). Catalysed by glutamate N-acetyltransferase / amino-acid N-acetyltransferase: argJ.

Pentose phosphate pathway, non-oxidative phase, fructose-6P => ribose-5P (module M00007, complete in this genome):
1. D-Fructose 6-phosphate + D-Glyceraldehyde 3-phosphate <=> D-Erythrose 4-phosphate + D-Xylulose 5-phosphate (R01067, EC 2.2.1.1). Catalysed by transketolase: tkt (LI0219).
2. D-Erythrose 4-phosphate + D-Fructose 6-phosphate <=> Sedoheptulose 7-phosphate + D-Glyceraldehyde 3-phosphate. Sedoheptulose 7-phosphate + D-Glyceraldehyde 3-phosphate <=> D-Erythrose 4-phosphate + D-Fructose 6-phosphate (R08575, EC 2.2.1.2). Catalysed by transaldolase: tal (LIC016).
3. Sedoheptulose 7-phosphate + D-Glyceraldehyde 3-phosphate <=> D-Ribose 5-phosphate + D-Xylulose 5-phosphate (R01641, EC 2.2.1.1). Catalysed by transketolase: tkt.
4. D-Xylulose 5-phosphate <=> D-Ribulose 5-phosphate. D-Ribulose 5-phosphate <=> D-Xylulose 5-phosphate (R01529, EC 5.1.3.1). Catalysed by ribulose-phosphate 3-epimerase: rpe (LI0218).
5. D-Ribulose 5-phosphate <=> D-Ribose 5-phosphate. D-Ribose 5-phosphate <=> D-Ribulose 5-phosphate (R01056, EC 5.3.1.6). Catalysed by ribose 5-phosphate isomerase B: rpiB (LI0609).

Arginine biosynthesis, ornithine => arginine (module M00844, complete in this genome):
1. Carbamoyl phosphate + L-Ornithine => L-Citrulline. Carbamoyl phosphate + L-Ornithine <=> Orthophosphate + L-Citrulline (R01398, EC 2.1.3.3). Catalysed by ornithine carbamoyltransferase: argF (LI1113).
2. L-Citrulline + L-Aspartate => N-(L-Arginino)succinate. ATP + L-Citrulline + L-Aspartate <=> AMP + Diphosphate + N-(L-Arginino)succinate (R01954, EC 6.3.4.5). Catalysed by argininosuccinate synthase: argG (LI0656).
3. N-(L-Arginino)succinate => L-Arginine + Fumarate. N-(L-Arginino)succinate <=> Fumarate + L-Arginine (R01086, EC 4.3.2.1). Catalysed by argininosuccinate lyase: argH (LI0657).

Tryptophan biosynthesis, chorismate => tryptophan (module M00023, partly present):
1. Chorismate => Anthranilate. Reaction R00985 or R00986. No gene is listed for this step.
2. Anthranilate => N-(5-Phospho-D-ribosyl)anthranilate. N-(5-Phospho-D-ribosyl)anthranilate + Diphosphate <=> Anthranilate + 5-Phospho-alpha-D-ribose 1-diphosphate (R01073, EC 2.4.2.18). Catalysed by anthranilate phosphoribosyltransferase: trpD (LI0414).
3. N-(5-Phospho-D-ribosyl)anthranilate <=> 1-(2-Carboxyphenylamino)-1-deoxy-D-ribulose 5-phosphate (R03509, EC 5.3.1.24). Catalysed by phosphoribosylanthranilate isomerase: trpF (LI0412).
4. 1-(2-Carboxyphenylamino)-1-deoxy-D-ribulose 5-phosphate => Indoleglycerol phosphate. 1-(2-Carboxyphenylamino)-1-deoxy-D-ribulose 5-phosphate <=> Indoleglycerol phosphate + CO2 + H2O (R03508, EC 4.1.1.48). Catalysed by indole-3-glycerol phosphate synthase: trpC_2 (LI0413).
5. Indoleglycerol phosphate => L-Tryptophan. L-Serine + Indoleglycerol phosphate <=> L-Tryptophan + D-Glyceraldehyde 3-phosphate + H2O (R02722, EC 4.2.1.20). Catalysed by tryptophan synthase alpha chain: trpA (LI0410); tryptophan synthase beta chain: trpB (LI0411).

Formaldehyde assimilation, ribulose monophosphate pathway (module M00345, partly present):
1. D-Ribulose 5-phosphate + Formaldehyde <=> D-arabino-Hex-3-ulose 6-phosphate. Reaction R05338. No gene is listed for this step.
2. D-arabino-Hex-3-ulose 6-phosphate <=> D-Fructose 6-phosphate. Reaction R05339. No gene is listed for this step.
3. D-Fructose 6-phosphate <=> D-Fructose 1,6-bisphosphate. ATP + D-Fructose 6-phosphate <=> ADP + D-Fructose 1,6-bisphosphate (R00756, EC 2.7.1.11). Catalysed by 6-phosphofructokinase 1: pfp (LI0052).
4. D-Fructose 1,6-bisphosphate <=> D-Glyceraldehyde 3-phosphate. D-Fructose 1,6-bisphosphate <=> Glycerone phosphate + D-Glyceraldehyde 3-phosphate (R01068, EC 4.1.2.13). Catalysed by fructose-bisphosphate aldolase, class II: fba (LI0763).

Further reactions:
* Pyruvate => (S)-2-Acetolactate. (S)-2-Acetolactate + CO2 <=> 2 Pyruvate (R00226, EC 2.2.1.6). Catalysed by acetolactate synthase I/II/III large subunit: ilv (LI0106).
* 3-Methyl-2-oxobutanoic acid <=> L-Valine. L-Valine + 2-Oxoglutarate <=> 3-Methyl-2-oxobutanoic acid + L-Glutamate (R01214, EC 2.6.1.42). Catalysed by branched-chain amino acid aminotransferase: livE (LI0915), LI0950.
* 2-Oxobutanoate => (S)-2-Aceto-2-hydroxybutanoate. Pyruvate + 2-Oxobutanoate <=> (S)-2-Aceto-2-hydroxybutanoate + CO2 (R08648, EC 2.2.1.6). Catalysed by acetolactate synthase I/II/III large subunit: ilv.
* (S)-3-Methyl-2-oxopentanoic acid <=> L-Isoleucine. L-Isoleucine + 2-Oxoglutarate <=> (S)-3-Methyl-2-oxopentanoic acid + L-Glutamate (R02199, EC 2.6.1.42). Catalysed by branched-chain amino acid aminotransferase: livE, LI0950.
* N-Succinyl-2-L-amino-6-oxoheptanedioate => N-Succinyl-LL-2,6-diaminoheptanedioate. N-Succinyl-LL-2,6-diaminoheptanedioate + 2-Oxoglutarate <=> N-Succinyl-2-L-amino-6-oxoheptanedioate + L-Glutamate (R04475, EC 2.6.1.17). Catalysed by acetylornithine/N-succinyldiaminopimelate aminotransferase: argD.
* Shikimate => Shikimate 3-phosphate. ATP + Shikimate <=> ADP + Shikimate 3-phosphate (R02412, EC 2.7.1.71). Catalysed by shikimate kinase: LI0659.
* L-Methionine => S-Adenosyl-L-methionine. Orthophosphate + Diphosphate + S-Adenosyl-L-methionine <=> ATP + L-Methionine + H2O (R00177, EC 2.5.1.6). Catalysed by S-adenosylmethionine synthetase: metK (LI0726).
* (S)-1-Pyrroline-5-carboxylate => L-Proline. L-Proline + NADP+ <=> (S)-1-Pyrroline-5-carboxylate + NADPH + H+ (R01251, EC 1.5.1.2). Catalysed by pyrroline-5-carboxylate reductase: proC (LI1120).
* 3-Phospho-D-glycerate <=> 3-Phosphonooxypyruvate. 3-Phospho-D-glycerate + NAD+ <=> 3-Phosphonooxypyruvate + NADH + H+ (R01513, EC 1.1.1.95). Catalysed by D-3-phosphoglycerate dehydrogenase / 2-oxoglutarate reductase: serA (LI0671).
* D-Ribose 5-phosphate => 5-Phospho-alpha-D-ribose 1-diphosphate. ATP + D-Ribose 5-phosphate <=> AMP + 5-Phospho-alpha-D-ribose 1-diphosphate (R01049, EC 2.7.6.1). Catalysed by ribose-phosphate pyrophosphokinase: prsA (LI0736).
* L-Histidinol phosphate => L-Histidinol. L-Histidinol phosphate + H2O <=> L-Histidinol + Orthophosphate (R03013, EC 3.1.3.15). Catalysed by histidinol-phosphatase (PHP family): hisB (LI0725).
* L-Aspartate => L-Asparagine. ATP + L-Aspartate + L-Glutamine + H2O <=> AMP + Diphosphate + L-Asparagine + L-Glutamate (R00578, EC 6.3.5.4). Catalysed by asparagine synthase (glutamine-hydrolysing): asnB (LIB007).
* L-Glutamine => L-Glutamate. 2 L-Glutamate + NADP+ <=> L-Glutamine + 2-Oxoglutarate + NADPH + H+ (R00114, EC 1.4.1.13). Catalysed by glutamate synthase (NADPH) small chain: gltD (LI0325).
* Glycine <=> L-Serine. 5,10-Methylenetetrahydrofolate + Glycine + H2O <=> Tetrahydrofolate + L-Serine (R00945, EC 2.1.2.1). Catalysed by glycine hydroxymethyltransferase: glyA (LI0159).
* (S)-1-Pyrroline-5-carboxylate => L-Proline. L-Proline + NAD+ <=> (S)-1-Pyrroline-5-carboxylate + NADH + H+ (R01248, EC 1.5.1.2). Catalysed by pyrroline-5-carboxylate reductase: proC.
* L-Leucine <=> 4-Methyl-2-oxopentanoate. L-Leucine + 2-Oxoglutarate <=> 4-Methyl-2-oxopentanoate + L-Glutamate (R01090, EC 2.6.1.42). Catalysed by branched-chain amino acid aminotransferase: livE, LI0950.

Modules complete in this genome:
* Lysine biosynthesis, DAP aminotransferase pathway, aspartate => lysine (M00527)
* Ornithine biosynthesis, glutamate => ornithine (M00028)
* Glycolysis, core module involving three-carbon compounds (M00002)
* PRPP biosynthesis, ribose-5P => PRPP (M00005)
* Pentose phosphate pathway, non-oxidative phase, fructose-6P => ribose-5P (M00007)
* Arginine biosynthesis, ornithine => arginine (M00844)
